One subsystem of SRR9274617.asm1 (Gibbons-Lab/2021_microbiome_course_data), a genome-scale metabolic model of an organism or community that the file does not name: 3 reactions and 2 genes.
The model file names no subsystems; reactions are grouped by the subsystem or pathway that their identifiers have in BiGG, VMH, KEGG or MetaCyc, so a group may be only a fragment of its pathway.

1. Aldehyde dehydrogenase  formaldehyde  NAD, EC 1.2.1.46
   Formaldehyde + H2O + Nicotinamide adenine dinucleotide → Formate + 2 H+ + Nicotinamide adenine dinucleotide - reduced  (cytosol)
   Genes: k141_30_19

2. CMCBTFL
   Carboxymycobactin T (R=8 carbon, final carbon is carboxyl group) [cytosol] + Iron (Fe3+) [extracellular space] → Iron(III) chelated carboxymycobactin T (R=8 carbon, final carbon is carboxyl group) [cytosol]
   Genes: k141_10_111

3. CMCBTFU
   Iron(III) chelated carboxymycobactin T (R=8 carbon, final carbon is carboxyl group) → Carboxymycobactin T (R=8 carbon, final carbon is carboxyl group) + Iron (Fe3+) + H+  (cytosol)
   Genes: k141_10_111

Subsystem: Redox Metabolism